De Novo Triacylglycerol Biosynthesis TG(20:0/8:0/a-25:0) (SMP0109269, PW110312)

Organism: Bos taurus
Category: Metabolite Pathway / Metabolic
Propagated by homology from SMP0033912

Description
A triglyceride (TG, triacylglycerol, TAG, or triacylglyceride) is an ester derived from glycerol and three fatty acids. Triglycerides are the main constituents of body fat in humans and other animals, as well as vegetable fat. They are also present in the blood to enable the bidirectional transference of adipose fat and blood glucose from the liver, and are a major component of human skin oils (Wikipedia). De novo biosynthesis of triglycerides is also known as the phosphatidic acid pathway, and it is mainly associated with the liver and adipose tissue. All membrane-localized enzymes are coloured dark green in the image. First, dihydroxyacetone phosphate (or glycerone phosphate) from glycolysis is used by the cytosolic enzyme glycerol-3-phosphate dehydrogenase [NAD(+)] to synthesize sn-glycerol 3-phosphate. Second, the mitochondrial outer membrane enzyme glycerol-3-phosphate acyltransferase esterifies an acyl-group to the sn-1 position of sn-glycerol 3-phosphate to form 1-acyl-sn-glycerol 3-phosphate (lysophosphatidic acid or LPA). The next three steps are localized to the endoplasmic reticulum membrane. The enzyme 1-acyl-sn-glycerol-3-phosphate acyltransferase converts LPA into phosphatidic acid (1,2-diacyl-sn-glycerol 3-phosphate) by esterifying an acyl-group to the sn-2 position of the glycerol backbone. Next, magnesium-dependent phosphatidate phosphatase catalyzes the conversion of phosphatidic acid into diacylglycerol. Last, the enzyme diacylglycerol O-acyltransferase synthesizes triacylglycerol from diacylglycerol and a fatty acyl-CoA.

Reactions and transport
1. NADH + Dihydroxyacetone phosphate + Hydrogen Ion => NAD + Glycerol 3-phosphate; enzyme: Glycerol-3-phosphate dehydrogenase [NAD(+)], cytoplasmic (GPD1)
2. Eicosanoyl-CoA + Glycerol 3-phosphate => Coenzyme A + LPA(20:0/0:0); enzyme: Dihydroxyacetone phosphate acyltransferase (GNPAT)
3. Transport: LPA(20:0/0:0) [Mitochondrial Outer Membrane] => LPA(20:0/0:0) [Endoplasmic Reticulum Membrane]
4. LPA(20:0/0:0) + Octanoyl-CoA => Coenzyme A + PA(20:0/8:0); enzyme: 1-acyl-sn-glycerol-3-phosphate acyltransferase alpha (AGPAT1)
5. Water + PA(20:0/8:0) => DG(20:0/8:0/0:0) + Phosphate; enzyme: Lipin 1 (LPIN1)
6. Anteisopentacosanoyl-CoA + DG(20:0/8:0/0:0) => Coenzyme A + TG(20:0/8:0/a-25:0); enzyme: Diacylglycerol O-acyltransferase 1 (DGAT1)

Linked pathways
Glycolysis via Dihydroxyacetone phosphate

Proteins
Glycerol-3-phosphate dehydrogenase [NAD(+)], cytoplasmic (GPD1, Q5EA88); Dihydroxyacetone phosphate acyltransferase (GNPAT, A4IF87); Lipin 1 (LPIN1, E1BPE8); Diacylglycerol O-acyltransferase 1 (DGAT1, Q8MK44); 1-acyl-sn-glycerol-3-phosphate acyltransferase alpha (AGPAT1, Q95JH2)

Metabolites
Anteisopentacosanoyl-CoA; Coenzyme A; DG(20:0/8:0/0:0); Dihydroxyacetone phosphate; Eicosanoyl-CoA; Glycerol 3-phosphate; Hydrogen Ion; LPA(20:0/0:0); NAD; NADH; Octanoyl-CoA; PA(20:0/8:0); Phosphate; TG(20:0/8:0/a-25:0); Water

References
PMID 8944226, PMID 16305752, PMID 11860120, PMID 19393038, PMID 11827942, PMID 12077321